Fatty acid elongation in an organism or community that the file does not name
Subsystem of bin79.mdl (vicru93/Community-scale-metabolic-modelling-in-AD), a genome-scale metabolic model of an organism or community that the file does not name. It holds 6 reactions and 3 genes.
The model file names no subsystems; reactions are grouped by the subsystem or pathway that their identifiers have in BiGG, VMH, KEGG or MetaCyc, so a group may be only a fragment of its pathway.

1. Hexanoyl-CoA:acetyl-CoA C-acyltransferase (rxn03248_c0), EC 2.3.1.16
   CoA + 3-Oxooctanoyl-CoA → Acetyl-CoA + Hexanoyl-CoA  (cytosol)
   Genes: bin79.fa_assembly.RAST.CDS.1499 and bin79.fa_assembly.RAST.CDS.1499_mRNA and bin79.fa_assembly.RAST.CDS.147

2. butanoyl-CoA:acetyl-CoA C-butanoyltransferase (rxn00874_c0), EC 2.3.1.16, 2.3.1.9
   Acetyl-CoA + Butyryl-CoA ⇌ CoA + 3-Oxohexanoyl-CoA  (cytosol)
   Genes: (bin79.fa_assembly.RAST.CDS.1499 and bin79.fa_assembly.RAST.CDS.1499_mRNA and bin79.fa_assembly.RAST.CDS.147) or bin79.fa_assembly.RAST.CDS.147

3. Octanoyl-CoA:acetyl-CoA C-acyltransferase (rxn02680_c0), EC 2.3.1.16
   CoA + 3-Oxodecanoyl-CoA → Acetyl-CoA + Octanoyl-CoA  (cytosol)
   Genes: bin79.fa_assembly.RAST.CDS.1499 and bin79.fa_assembly.RAST.CDS.1499_mRNA and bin79.fa_assembly.RAST.CDS.147

4. myristoyl-CoA:acetylCoA C-myristoyltransferase (rxn02804_c0), EC 2.3.1.155, 2.3.1.16
   CoA + 3-Oxopalmitoyl-CoA → Acetyl-CoA + Myristoyl-CoA  (cytosol)
   Genes: bin79.fa_assembly.RAST.CDS.1499 and bin79.fa_assembly.RAST.CDS.1499_mRNA and bin79.fa_assembly.RAST.CDS.147

5. Decanoyl-CoA:acetyl-CoA C-acyltransferase (rxn03243_c0), EC 2.3.1.16
   CoA + 3-Oxododecanoyl-CoA → Acetyl-CoA + Decanoyl-CoA  (cytosol)
   Genes: bin79.fa_assembly.RAST.CDS.1499 and bin79.fa_assembly.RAST.CDS.1499_mRNA and bin79.fa_assembly.RAST.CDS.147

6. Lauroyl-CoA:acetyl-CoA C-acyltransferase (rxn06510_c0), EC 2.3.1.16
   CoA + 3-Oxotetradecanoyl-CoA → Acetyl-CoA + Lauroyl-CoA  (cytosol)
   Genes: bin79.fa_assembly.RAST.CDS.1499 and bin79.fa_assembly.RAST.CDS.1499_mRNA and bin79.fa_assembly.RAST.CDS.147